2-oxoisovalerate decarboxylation to isobutanoyl-CoA in an organism or community that the file does not name
Subsystem of 376_genome (pavan-kumar-s/community_modelling), a genome-scale metabolic model of an organism or community that the file does not name. It holds 12 reactions and 6 genes.

1. pyruvate:NAD+ 2-oxidoreductase (CoA-acetylating), EC 1.8.1.4, 1.6.4.3
   Pyruvate + NAD + CoA → CO2 + NADH + Acetyl-CoA  (cytosol)
   Genes: NODE_1_513542_514882 or NODE_2_69784_68444 or NODE_2_67581_66223 or NODE_8_237403_238752

2. glycine synthase, EC 1.4.4.2
   NAD + Glycine + Tetrahydrofolate → CO2 + NADH + NH3 + 5-10-Methylenetetrahydrofolate  (cytosol)
   Genes: NODE_4_313238_316066 or NODE_1_513542_514882 or NODE_2_498783_497701 or NODE_2_69784_68444 or NODE_8_237403_238752

3. Dihydrolipoamide:NAD+ oxidoreductase, EC 1.8.1.4, 1.6.4.3
   NAD + Dihydrolipoamide ⇌ H+ + NADH + Lipoamide  (cytosol)
   Genes: NODE_1_513542_514882 or NODE_2_69784_68444 or NODE_8_237403_238752

4. 2-oxoadipate dehydrogenase complex, EC 1.8.1.4, 1.6.4.3
   H+ + NAD + CoA + 2-Oxoadipate → CO2 + NADH + Glutaryl-CoA  (cytosol)
   Genes: NODE_1_513542_514882 or NODE_2_69784_68444 or NODE_2_67581_66223 or NODE_8_237403_238752

5. 2-methylpropanoyl-CoA:enzyme N6-(dihydrolipoyl)lysine S-(2-methylpropanoyl)transferase, EC 2.3.1.168
   Isobutyryl-CoA + Dihydrolipoamide ⇌ CoA + S-(2-Methylpropionyl)-dihydrolipoamide  (cytosol)
   Genes: NODE_2_67581_66223

6. branched chain alpha-keto acid dehydrogenase E2 subunit (din3), EC 2.3.1.168
   Dihydrolipoamide + 2-Methylbutyryl-CoA ⇌ CoA + S-(2-Methylbutanoyl)-dihydrolipoamide  (cytosol)
   Genes: NODE_2_67581_66223

7. branched chain alpha-keto acid dehydrogenase E2 subunit (din3), EC 2.3.1.168
   Isovaleryl-CoA + Dihydrolipoamide ⇌ CoA + S-(3-Methylbutanoyl)-dihydrolipoamide  (cytosol)
   Genes: NODE_2_67581_66223

8. (S)-2-methylbutanoyl-CoA:enzyme N6-(dihydrolipoyl)lysine S-(2-methylbutanoyl)transferase, EC 2.3.1.168
   Dihydrolipoamide + 2-Methylbutyryl-CoA ⇌ CoA + S-(2-Methylbutanoyl)-dihydrolipoamide-E  (cytosol)
   Genes: NODE_2_67581_66223

9. dihydrolipoylprotein:NAD+ oxidoreductase, EC 1.8.1.4, 1.6.4.3
   NAD + Dihydrolipolprotein ⇌ H+ + NADH + Lipoylprotein  (cytosol)
   Genes: NODE_1_513542_514882 or NODE_2_69784_68444 or NODE_8_237403_238752

10. 3-methylbutanoyl-CoA:enzyme N6-(dihydrolipoyl)lysine S-(3-methylbutanoyl)transferase, EC 2.3.1.168
   Isovaleryl-CoA + Dihydrolipoamide ⇌ CoA + S-(3-Methylbutanoyl)-dihydrolipoamide-E  (cytosol)
   Genes: NODE_2_67581_66223

11. 2-Oxoglutarate dehydrogenase complex, EC 1.8.1.4, 1.6.4.3
   NAD + 2-Oxoglutarate + CoA → CO2 + NADH + Succinyl-CoA  (cytosol)
   Genes: NODE_1_513542_514882 or NODE_2_69784_68444 or NODE_2_67581_66223 or NODE_8_237403_238752

12. enzyme N6-(dihydrolipoyl)lysine:NAD+ oxidoreductase, EC 1.8.1.4, 1.6.4.3
   NAD + Dihydrolipoamide-E ⇌ H+ + NADH + Enzyme N6-(lipoyl)lysine  (cytosol)
   Genes: NODE_1_513542_514882 or NODE_2_69784_68444 or NODE_8_237403_238752

Genes: NODE_1_513542_514882, NODE_2_69784_68444, NODE_2_67581_66223, NODE_8_237403_238752, NODE_4_313238_316066, NODE_2_498783_497701